One subsystem of blankName (bioengtaltech/eciYali5-GEM), a genome-scale metabolic model of Yarrowia lipolytica CLIB122: 4 reactions.

reaction | equation | compartment | EC | gene rule | PMID
phosphatidate transport, ER membrane-mitochondrial membrane | phosphatidate [endoplasmic reticulum membrane] ⇌ phosphatidate [mitochondrial membrane] | several | - | - | -
phosphatidyl-L-serine transport, ER membrane-mitochondrial membrane | phosphatidyl-L-serine [endoplasmic reticulum membrane] ⇌ phosphatidyl-L-serine [mitochondrial membrane] | several | - | - | -
phosphatidylethanolamine transport, mitochondrial membrane-ER membrane | phosphatidylethanolamine [mitochondrial membrane] ⇌ phosphatidylethanolamine [endoplasmic reticulum membrane] | several | - | - | -
phosphatidylcholine transport, ER membrane-mitochondrial membrane | phosphatidylcholine [endoplasmic reticulum membrane] ⇌ phosphatidylcholine [mitochondrial membrane] | several | - | - | -

Subsystem: Transport, ER membrane to mitochondrial membrane